A KEGG organism pathway
Organism: Streptococcus pneumoniae Taiwan19F-14 (serotype 19F) (Prokaryotes > Bacteria > Bacilli > Streptococcus)
Derived from the reference map by orthology, which does not show that the pathway is active here.

Genes:
- SPT_2159: putative alpha-L-fucosidase 1 (Alpha-L-fucoside fucohydrolase) [K01206; EC 3.2.1.51]
- SPT_0095: beta-N-acetylhexosaminidase [K12373; EC 3.2.1.52]
- SPT_2154: N-acetyl-beta-D-glucosaminidase [K12373; EC 3.2.1.52]
- SPT_1625: sialidase B (Neuraminidase B) [K01186; EC 3.2.1.18]
- SPT_1630: neuraminidase [K01186; EC 3.2.1.18]

Name of this pathway: Lysosome - Streptococcus pneumoniae Taiwan19F-14 (serotype 19F)
KEGG pathway snt04142
Class: Cellular Processes > Transport and catabolism
